inosine-5'-phosphate biosynthesis II in an organism or community that the file does not name
Subsystem of UTI89 (PaulineGHG/aucomana), a genome-scale metabolic model of an organism or community that the file does not name. It holds 5 reactions and 5 genes.

- 5-amino-1-(5-phospho-D-ribosyl)imidazole-4-carboxylate + 2 H+ ⇌ 5-amino-1-(5-phospho-β-D-ribosyl)imidazole + CO2 in the cytosol. phosphoribosylaminoimidazole carboxylase, encoded by (UTI89_C0551) or (UTI89_C0550).
- IMP + H2O ⇌ 5-formamido-1-(5-phospho-D-ribosyl)-imidazole-4-carboxamide in the cytosol. bifunctional AICAR formyltransferase/IMP cyclohydrolase, encoded by UTI89_C3814.
- 5-amino-1-(5-phospho-D-ribosyl)imidazole-4-carboxamide + an N10-formyltetrahydrofolate ⇌ a tetrahydrofolate + 5-formamido-1-(5-phospho-D-ribosyl)-imidazole-4-carboxamide in the cytosol. bifunctional AICAR formyltransferase/IMP cyclohydrolase, encoded by UTI89_C3814.
- 5-amino-1-(5-phospho-D-ribosyl)imidazole-4-carboxylate + ATP + L-aspartate → H+ + phosphate + 5'-phosphoribosyl-4-(N-succinocarboxamide)-5-aminoimidazole + ADP in the cytosol. phosphoribosylaminoimidazole-succinocarboxamide synthetase, encoded by UTI89_C2803.
- 5'-phosphoribosyl-4-(N-succinocarboxamide)-5-aminoimidazole ⇌ 5-amino-1-(5-phospho-D-ribosyl)imidazole-4-carboxamide + fumarate in the cytosol. adenylosuccinate lyase, encoded by UTI89_C1260.